One subsystem of Path2Models BMID000000142086, a genome-scale metabolic model of Micavibrio aeruginosavorus EPB: 13 reactions and 8 genes.
The model assigns no subsystems; reactions are grouped by the KEGG pathway of their KEGG reaction, so a group may be only a fragment of its pathway. Arrows are two-way because the pipeline did not curate directions.

reaction | equation | compartment | EC | gene rule | PMID
alpha-D-Glucose 6-phosphate ketol-isomerase | beta-D-fructofuranose 6-phosphate(2-) ⇌ alpha-D-glucose 6-phosphate(2-) | intracellular | 5.3.1.9 | A11S_2018 | -
ATP:alpha-D-glucose 6-phosphotransferase | H(+) + alpha-D-glucose 6-phosphate(2-) + ADP ⇌ ATP + alpha-D-glucose | intracellular | 2.7.1.1, 2.7.1.2 | A11S_526 | -
sucrose alpha-glucohydrolase | sucrose + H2O ⇌ beta-D-fructofuranose + alpha-D-glucose | intracellular | 3.2.1.20, 3.2.1.21, 3.2.1.22, 3.2.1.26, 3.2.1.48 | A11S_1703 | -
D-Glucoside glucohydrolase | H2O + D-glucoside ⇌ a primary alcohol + alpha-D-glucose | intracellular | 3.2.1.21 | A11S_1922 | -
maltose glucohydrolase | maltose + H2O ⇌ 2 alpha-D-glucose | intracellular | 3.2.1.20 | A11S_1703 | -
alpha-D-Glucose 6-phosphate phosphohydrolase | H2O + alpha-D-glucose 6-phosphate(2-) ⇌ phosphate + alpha-D-glucose | intracellular | 3.1.3.9 | A11S_526 | -
ATP:D-fructose 6-phosphotransferase | H(+) + ADP + beta-D-fructofuranose 6-phosphate(2-) ⇌ beta-D-fructofuranose + ATP | intracellular | 2.7.1.1, 2.7.1.4 | A11S_1876 | -
UTP:alpha-D-glucose-1-phosphate uridylyltransferase | H(+) + diphosphate(3-) + UDP-D-glucose(2-) ⇌ H(+) + UTP (3-) + alpha-D-glucose 1-phosphate(2-) | intracellular | 2.7.7.9 | A11S_631 | -
UDP-glucose glucophosphohydrolase | H2O + UDP-D-glucose(2-) ⇌ 2 H(+) + UMP(2-) + alpha-D-glucose 1-phosphate(2-) | intracellular | 3.6.1.45, 3.6.1.8, 3.6.1.9 | A11S_1208 | -
cellobiose glucohydrolase | H2O + cellobiose ⇌ 2 beta-D-glucose | intracellular | 3.2.1.21 | A11S_1922 | -
1,4-beta-D-Glucan glucohydrolase | H2O + Cellulose ⇌ beta-D-glucose + Cellulose | intracellular | 3.2.1.21 | A11S_1922 | -
Trehalose-6-phosphate phosphohydrolase | H2O + alpha,alpha-trehalose 6-phosphate(2-) ⇌ alpha,alpha-trehalose + phosphate | intracellular | 3.1.3.12 | A11S_1770 | -
1,4-alpha-D-Glucan:1,4-alpha-D-glucan 4-alpha-D-glycosyltransferase | maltose ⇌ D-glucopyranose + linear maltodextrin | intracellular | 2.4.1.25 | A11S_1703 | -

Genes: A11S_2018, A11S_526, A11S_631, A11S_1876, A11S_1208, A11S_1922, A11S_1703, A11S_1770

Subsystem: Starch and sucrose metabolism